29385.324 (emmamglass/PATHGENN): Chlorocyclohexane and chlorobenzene degradation
Organism: Staphylococcus saprophyticus
8 reactions and 8 genes.
The model file names no subsystems; reactions are grouped by the subsystem or pathway that their identifiers have in BiGG, VMH, KEGG or MetaCyc, so a group may be only a fragment of its pathway.
Gene identifiers with a prefix, such as ssp:SSP0383, appear to be sequence matches in KEGG and can belong to other species.

1. rxn03706, EC 1.13.11.2
   4-Chlorocatechol + O2 => 5-Chloro-2-hydroxymuconic semialdehyde + H+  (cytosol)
   Genes: ssp:SSP0383 or ssp:SSP1577

2. Chloroacetic acid halidohydrolase, EC 3.8.1.2, 3.8.1.3
   H2O + Chloroacetic acid <=> H+ + Cl- + Glycolate  (cytosol)
   Genes: jda:BW727_102047 or ssp:SSP0367

3. 26DICHDIOX-RXN, EC 1.13.11.-
   2,6-Dichlorohydroquinone + H2O + O2 <=> 2-Chloromaleylacetate + 2 H+ + Cl-  (cytosol)
   Genes: pig:EGT29_02090 or sch:Sphch_4024

4. 4-carboxymethylenebut-2-en-4-olide lactonohydrolase, EC 3.1.1.45
   trans-4-Carboxymethylenebut-2-en-4-olide + H2O <=> Maleylacetate + H+  (cytosol)
   Genes: dpg:DESPIGER_0862 or llu:AKJ09_01258

5. 4-Carboxymethylenebut-2-en-4-olide lactonohydrolase, EC 3.1.1.45
   4-Carboxymethylenebut-2-en-4-olide + H2O <=> H+ + Maleylacetate  (cytosol)
   Genes: dpg:DESPIGER_0862 or llu:AKJ09_01258

6. 4-carboxymethylenebut-2-en-4-olide lactonohydrolase, EC 3.1.1.45
   2,5-Dichloro-carboxymethylenebut-2-en-4-olide + H2O => 2,5-Dichloro-4-oxohex-2-enedioate + H+  (cytosol)
   Genes: dpg:DESPIGER_0862 or llu:AKJ09_01258

7. 2,3,5-trichlorodienelactone lactonohydrolase, EC 3.1.1.45
   2,3,5-Trichlorodienelactone + H2O => 2,3,5-Trichloromaleylacetate + H+  (cytosol)
   Genes: dpg:DESPIGER_0862 or llu:AKJ09_01258

8. Protoanemonin lactonohydrolase, EC 3.1.1.45
   Protoanemonin + H2O <=> cis-Acetylacrylate + H+  (cytosol)
   Genes: dpg:DESPIGER_0862 or llu:AKJ09_01258

Genes: ssp:SSP0383, ssp:SSP1577, jda:BW727_102047, ssp:SSP0367, dpg:DESPIGER_0862, llu:AKJ09_01258, pig:EGT29_02090, sch:Sphch_4024